AGORA2 Bacillus subtilis subsp spizizenii TU B 10: Vitamin B6 metabolism
Organism: Bacillus subtilis subsp spizizenii TU B 10
5 reactions and 6 genes.

reaction | equation | compartment | EC | gene rule | PMID
E4PD: Erythrose 4-phosphate dehydrogenase | D-Erythrose 4-phosphate + H2O + NAD+ ⇌ 4-Phospho-D-erythronate + 2 H+ + NADH | cytosol | 1.2.1.72 | gap [GYO_RS39275] | -
PLPS: Pyridoxine biosynthesis glutamine amidotransferase | Glyceraldehyde 3-phosphate + L-glutamine + D-ribulose 5-phosphate(2-) → L-glutamate + 3 H2O + H+ + phosphate + Pyridoxal 5-phosphate | cytosol | 2.4.2.- | (pdxT [GYO_RS21645] or pdxT [GYO_RS32510]) or (pdxS [GYO_RS32515] or pdxS [GYO_RS21640]) | -
OHPBAT: O-Phospho-4-hydroxy-L-threonine:2-oxoglutarate aminotransferase | L-glutamate + 2-Oxo-3-hydroxy-4-phosphobutanoate ⇌ 2-Oxoglutarate + O-Phospho-4-hydroxy-L-threonine | cytosol | 2.6.1.52 | serC [GYO_RS27850] | -
4HTHRS: 4-Hydroxy-L-threonine synthase | H2O + O-Phospho-4-hydroxy-L-threonine → 4-Hydroxy-L-threonine + phosphate | cytosol | 4.2.3.1 | GYO_RS35200 or thrC [GYO_RS38325] | -
PYDXKr: pyridoxal kinase, reversible | ATP + Pyridoxal ⇌ ADP + H+ + Pyridoxal 5-phosphate | cytosol | - | - | -

Genes: GYO_RS35200, thrC, gap, serC, pdxT, pdxS